One subsystem of 645463.57 (emmamglass/PATHGENN), a genome-scale metabolic model of Clostridioides difficile R20291: 4 reactions and 4 genes.
The model file names no subsystems; reactions are grouped by the subsystem or pathway that their identifiers have in BiGG, VMH, KEGG or MetaCyc, so a group may be only a fragment of its pathway.
Identifiers like tli:Tlie_1391 are KEGG genes, often of other species, which seem to stand in for this genome's matching genes.

1. L-Lysine 2,3-aminomutase, EC 5.4.3.2
   L-Lysine <-> L-beta-Lysine  (cytosol)
   Genes: tli:Tlie_1391

2. Butanoyl-CoA:acetoacetate CoA-transferase, EC 2.8.3.9
   Acetoacetate + Butyryl-CoA <-> Butyrate + Acetoacetyl-CoA  (cytosol)
   Genes: cdc:CD196_2519 or cdc:CD196_2518

3. 2,5-Diaminohexanoate:NAD+ oxidoreductase (deaminating), EC 1.4.1.12
   2,5-Diaminohexanoate + H2O + NAD <-> 2-Amino-5-oxohexanoate + NADH + NH3 + H+  (cytosol)
   Genes: cdc:CD196_0399

4. 2,5-Diaminohexanoate:NADP+ oxidoreductase (deaminating), EC 1.4.1.12
   H2O + NADP + 2,5-Diaminohexanoate <-> NADPH + NH3 + H+ + 2-Amino-5-oxohexanoate  (cytosol)
   Genes: cdc:CD196_0399

Genes: tli:Tlie_1391, cdc:CD196_2519, cdc:CD196_2518, cdc:CD196_0399

Subsystem: Lysine degradation